Path2Models BMID000000140586: Toluene degradation
Organism: Haemophilus ducreyi (strain 35000HP / ATCC 700724)
1 reaction and 1 gene.
The model assigns no subsystems; reactions are grouped by the KEGG pathway of their KEGG reaction, so a group may be only a fragment of its pathway. Arrows are two-way because the pipeline did not curate directions.

1. Toluene,NADPH:oxogen oxidoreductase (3-hydroxylating) (MNXR15357_i), EC 1.14.13.-
   H2O + 3-phenylphenol + NADP(+) <-> H(+) + dioxygen + NADPH + toluene  (intracellular)
   Genes: HD1777